De Novo Triacylglycerol Biosynthesis TG(16:1(9Z)/20:2(11Z,14Z)/18:1(9Z)) (SMP0032867, PW033767)

Organism: Homo sapiens
Category: Metabolic

Description:
A triglyceride (TG, triacylglycerol, TAG, or triacylglyceride) is an ester derived from glycerol and three fatty acids. Triglycerides are the main constituents of body fat in humans and other animals, as well as vegetable fat. They are also present in the blood to enable the bidirectional transference of adipose fat and blood glucose from the liver, and are a major component of human skin oils. (Wikipedia) De novo biosynthesis of triglycerides is also known as the phosphatidic acid pathway, and it is mainly associated with the liver and adipose tissue. All membrane-localized enzymes are coloured dark green in the image. First, dihydroxyacetone phosphate (or glycerone phosphate) from glycolysis is used by the cytosolic enzyme glycerol-3-phosphate dehydrogenase [NAD(+)] to synthesize sn-glycerol 3-phosphate. Second, the mitochondrial outer membrane enzyme glycerol-3-phosphate acyltransferase esterifies an acyl-group to the sn-1 position of sn-glycerol 3-phosphate to form 1-acyl-sn-glycerol 3-phosphate (lysophosphatidic acid or LPA). The next three steps are localized to the endoplasmic reticulum membrane. The enzyme 1-acyl-sn-glycerol-3-phosphate acyltransferase converts LPA into phosphatidic acid (1,2-diacyl-sn-glycerol 3-phosphate) by esterifying an acyl-group to the sn-2 position of the glycerol backbone. Next, magnesium-dependent phosphatidate phosphatase catalyzes the conversion of phosphatidic acid into diacylglycerol. Last, the enzyme diacylglycerol O-acyltransferase synthesizes triacylglycerol from diacylglycerol and a fatty acyl-CoA.

Proteins:
Glycerol-3-phosphate acyltransferase 1, mitochondrial (GPAM, Q9HCL2); Glycerol-3-phosphate dehydrogenase [NAD(+)], cytoplasmic (GPD1, P21695); 1-acyl-sn-glycerol-3-phosphate acyltransferase alpha (AGPAT1, Q99943); Diacylglycerol O-acyltransferase 1 (DGAT1, O75907); Phosphatidate phosphatase LPIN1 (LPIN1, Q14693)

Metabolites:
Coenzyme A; DG(16:1(9Z)/20:2(11Z,14Z)/0:0); Dihydroxyacetone phosphate; Eicosadienoyl-CoA; Glycerol 3-phosphate; Hydrogen Ion; LPA(16:1(9Z)/0:0); NAD; NADH; Oleoyl-CoA; PA(16:1(9Z)/20:2(11Z,14Z)); Palmitoleyl-CoA; Phosphate; TG(16:1(9Z)/20:2(11Z,14Z)/18:1(9Z)); Water

Reactions:
1. NADH + Dihydroxyacetone phosphate + Hydrogen Ion => NAD + Glycerol 3-phosphate; enzyme: Glycerol-3-phosphate dehydrogenase [NAD(+)], cytoplasmic (GPD1)
2. Palmitoleyl-CoA + Glycerol 3-phosphate => Coenzyme A + LPA(16:1(9Z)/0:0); enzyme: Glycerol-3-phosphate acyltransferase 1, mitochondrial (GPAM)
3. LPA(16:1(9Z)/0:0) + Eicosadienoyl-CoA => Coenzyme A + PA(16:1(9Z)/20:2(11Z,14Z)); enzyme: 1-acyl-sn-glycerol-3-phosphate acyltransferase alpha (AGPAT1)
4. Water + PA(16:1(9Z)/20:2(11Z,14Z)) => DG(16:1(9Z)/20:2(11Z,14Z)/0:0) + Phosphate; enzyme: Phosphatidate phosphatase LPIN1 (LPIN1)
5. DG(16:1(9Z)/20:2(11Z,14Z)/0:0) + Oleoyl-CoA => Coenzyme A + TG(16:1(9Z)/20:2(11Z,14Z)/18:1(9Z)); enzyme: Diacylglycerol O-acyltransferase 1 (DGAT1)

Linked pathways:
Glycolysis via Dihydroxyacetone phosphate

References:
PMID 18238778, PMID 21873652, PMID 16214399, PMID 8944226, PMID 24549054, PMID 7772607, PMID 14702039, PMID 17974005